Isoquinoline alkaloid biosynthesis in Sphingobium japonicum (strain NBRC 101211 / UT26S)
Subsystem of Path2Models BMID000000140570, a genome-scale metabolic model of Sphingobium japonicum (strain NBRC 101211 / UT26S). It holds 3 reactions and 6 genes.
The model assigns no subsystems; reactions are grouped by the KEGG pathway of their KEGG reaction, so a group may be only a fragment of its pathway. Arrows are two-way because the pipeline did not curate directions.

1. 4-(2-Aminoethyl)-1,2-benzenediol:oxygen oxidoreductase(deaminating)(flavin-containing) (MNXR222_i), EC 1.4.3.21, 1.4.3.4, 1.4.3.6, 1.4.9.2
   H2O + dopamine + dioxygen <=> 3,4-dihydroxyphenylacetaldehyde + NH4(+) + hydrogen peroxide  (intracellular)
   Genes: SJA_C2_01830
   KEGG R04300

2. L-Tyrosine:oxygen oxidoreductase (deaminating) (MNXR14134_i), EC 1.4.3.2
   H(+) + H2O + dioxygen + L-tyrosine zwitterion <=> H(+) + NH4(+) + 3-(4-hydroxyphenyl)pyruvate + hydrogen peroxide  (intracellular)
   Genes: SJA_C1_01210 or SJA_C1_08150 or SJA_C1_24720 or SJA_C1_24730 or SJA_C2_04270
   KEGG R00729

3. L-tyrosine:2-oxoglutarate aminotransferase (MNXR32524_i), EC 2.6.1.1, 2.6.1.5, 2.6.1.57, 2.6.1.9
   2-oxoglutarate + L-tyrosine zwitterion <=> 3-(4-hydroxyphenyl)pyruvate + L-glutamate  (intracellular)
   Genes: SJA_C1_08150 or SJA_C1_01210 or SJA_C1_24720 or SJA_C1_24730 or SJA_C2_04270
   KEGG R00734